SRR9275076.asm1 (Gibbons-Lab/2021_microbiome_course_data): Exchange and demand reactions
Organism: an organism or community that the file does not name
248 reactions.

Boundary reactions, cytosol, leaves the system: 2-Octaprenyl-6-hydroxyphenol; P-Cresol; Lipoate (protein bound); (2R,4S)-2-methyl-2,3,3,4-tetrahydroxytetrahydrofuran.
Boundary reactions, extracellular space, both ways: (R)-Propane-1,2-diol; (S)-Propane-1,2-diol; 1,4-alpha-D-glucan; 2,5-diketo-D-gluconate; 2 Hydroxymethyl phenol; N 2 methyl 3 5 dinitrophenyl 4 methyl 3 5 dinitroaniline; 2 methylpropanoic acid; 2-Phosphoglycolate; 3,4-Dihydroxybenzoate; N N bis 3 5 dinitrotolyl amine; 3 AMP; 3 CMP; Guanosine 3 phosphate; 3 methylbutanoic acid; 3 UMP; 4-Aminobutanoate; 4-Amino-5-hydroxymethyl-2-methylpyrimidine; 4-Hydroxy-benzyl alcohol; 4-Hydroxybenzoate; Trans 4 Hydroxy L proline; 5-Dehydro-D-gluconate; 5'-deoxyribose; 5-Methylthio-5-deoxy-D-ribulose 1-phosphate; L-alanine-L-glutamate; Alpha L Arabinan; L-Cysteate; 3 Hydroxy 4Z decenic acid; 3 hydroxyoctanoic acid; D-Arabitol; L Arabinitol; Acetoacetate; Acetaldehyde; N-Acetyl-D-glucosamine; N-Acetyl-D-mannosamine; N-Acetylneuraminate; R Acetoin; Acetamide; Adenine; 2-Oxoglutarate; Beta-Alanine; Ala L asp L; Ala L glu L; D-Alanine; L-Alanine; D-Alanyl-D-alanine; AMP; N-Acetyl-D-glucosamine(anhydrous)N-Acetylmuramic acid; L-Arabinose; Alpha-L-Arabinan (3 subunits); Arbutin; L-Arginine; L-Ascorbate; L-Asparagine; L-Aspartate; Biotin; Benzoate; Calcium; L-Carnosine; Cellobiose; Cys Gly; Choline; Choline sulfate; N,N'-diacetylchitobiose; Citrate; Chloride; CMP; CO2; Carbon monoxide; Coenzyme A; Co2+; Creatine cytosol; L-Carnitine; Cytosine; Copper; L-Cysteine; Deoxycytidine; Dextrin; Deoxyribose; 1-deoxy-D-xylulose; Enterochelin; Ethanolamine; Fe2+; Iron (Fe3+); Fe(III)dicitrate; Ferrypyoverdine P putida KT2440 specific; Fe-enterobactin; Folate; D-Fructose; L-fuculose; D-Glucose 1-phosphate; Sn-Glycero-3-phosphocholine; Sn-Glycero-3-phosphoethanolamine; Glycerophosphoglycerol; Sn-Glycero-3-phospho-1-inositol; Glycerophosphoserine; Beta D-Galactose; D-Galactose; Galactomannan(n=4 repeat units mannose, alpha-1,4 man); Galactomannan(n=6 repeat units mannose, alpha-1,4 man); Galactitol; D-Glucosamine; Glycolaldehyde; D-Glucose; Alpha D-glucose; Glucomannan (n=4 repeat units, glc beta-1,4 man); Glucomannan (n=6 repeat units, glc beta-1,4 man); D Gluconate; D-Gluconate; D-Glucarate; L-Glutamine; L-Glutamate; Beta-1,3/1,4-glucan (Barley, n=4, Glc beta1->3,4 Glc); Beta-1,3/1,4-glucan (Barley, n=6, Glc beta1->3,4 Glc); Glutarate; Gly asn L; Gly asp L; Glycine; Gly glu L; Gly pro L C7H12N2O3; D-Glyceraldehyde; Glycine betaine; Glycerol 2-phosphate; Glycerol 3-phosphate; Glycerol; Glycolate; GMP; Guanosine; Reduced glutathione; Guanine; H2O; Hydrogen sulfide; H+; L-Histidine; Hydroquinone; Hexanoate (n-C6:0); Hypoxanthine; Isobutanol; L-Idonate; L-Isoleucine; Myo-Inositol; Iron bound extracellular staphyloferrin A; Iron bound extracellular staphyloferrin B; Potassium; Lactose; L-Leucine; Lipoate; Laminaribiose; L-Lysine; D-Malate; Maltose.
Boundary reactions, extracellular space, both ways: Maltoheptaose; Maltohexaose; Maltotriose; Maltotetraose; D-Mannose; Mannobiose (beta-1,4); Mannotriose (beta-1,4); Mannotetraose; Melibiose; Methanol; Met L ala L C8H16N2O3S; D-Methionine; L-Methionine; L methionine R oxide; L Methionine S oxide; L-methionine-R-sulfoxide; L-Methionine Sulfoxide; Magnesium; S-Methyl-L-methionine; Manganese; D-Mannitol; Molybdate; Methanesulfonate; Ammonium; Nitrite; Nitrate; O2; Octadecenoate (n-C18:1); Ornithine; Oxalate; Phenylacetaldehyde; Phenylethyl alcohol; Phenethylamine; L-Phenylalanine; Protoheme; Phosphate; Propionate (n-C3:0); Propanoyl phosphate; Diphosphate; Phosphonate; L-Proline; Proline-histidine-glutamine tripeptide; O-Phospho-L-serine; Putrescine; Pyoverdine P putida specific; Alpha-D-Ribose 5-phosphate; Raffinose; Ribitol; D-Ribose; Riboflavin C17H20N4O6; L-Rhamnose; Sulfur; Salmochelin-S4; Salmochelin-S4-Fe-III; Salicin; D-Sorbitol; Selenate; D-Serine; L-Serine; Serine-glutamine-glycine tripeptide; Shikimate; Selenite; Sulfate; Spermidine; Starch; Staphyloferrin A; Staphyloferrin B; Succinate; Sucrose; L-tartrate; Taurine; Thiamin; L-Threonine; L-Threonine O-3-phosphate; 2 4 6 Trinitrotoluene; Trehalose; L-Tryptophan; Thiosulfate; Trithionate; L-Tyrosine; Undecaprenyl diphosphate; Undecaprenyl phosphate; UMP; Uracil; Urate; Urea; Uridine; L-Valine; Xanthine; Xylotriose; D-Xylose; Xylan (4 backbone units, 1 glcur side chain); Xylobiose; Zinc.